Glyoxylate and dicarboxylate metabolism in Corynebacterium epidermidicanis
Subsystem of KBase model GCF_001021025.1, a genome-scale metabolic model of Corynebacterium epidermidicanis. It holds 3 reactions and 6 genes.
The model file names no subsystems; reactions are grouped by the subsystem or pathway that their identifiers have in BiGG, VMH, KEGG or MetaCyc, so a group may be only a fragment of its pathway.

- H2O + NAD + Glyoxalate <-> NADH + 2 H+ + Oxalate in the cytosol. aldehyde dehydrogenase (glyoxylate, NAD), encoded by CEPID_RS08900 and CEPID_RS01445 and CEPID_RS12060.
- 2 H2O2 -> 2 H2O + O2 in the cytosol. hydrogen-peroxide:hydrogen-peroxide oxidoreductase (EC 1.11.1.21, 1.11.1.6), encoded by CEPID_RS00510 and CEPID_RS01225. KEGG R00009.
- H2O + 2-Phosphoglycolate -> Phosphate + Glycolate in the cytosol. 2-Phosphoglycolate phosphohydrolase (EC 3.1.3.18), encoded by CEPID_RS08470. KEGG R01334.